A KEGG organism pathway
Organism: Streptococcus agalactiae 138spar (Prokaryotes > Bacteria > Bacilli > Streptococcus)
Derived from the reference map by orthology, which does not show that the pathway is active here.

Reaction sequence 1:
(1) Pyruvate + Thiamin diphosphate => 2-(alpha-Hydroxyethyl)thiamine diphosphate. Pyruvate + Thiamin diphosphate <=> 2-(alpha-Hydroxyethyl)thiamine diphosphate + CO2 (R00014, EC 1.2.4.1). Catalysed by pyruvate dehydrogenase E1 component subunit alpha: DN94_04175; pyruvate dehydrogenase E1 component subunit beta: DN94_04180.
(2) 2-(alpha-Hydroxyethyl)thiamine diphosphate + Enzyme N6-(lipoyl)lysine <=> [Dihydrolipoyllysine-residue acetyltransferase] S-acetyldihydrolipoyllysine + Thiamin diphosphate (R03270, EC 1.2.4.1). Catalysed by pyruvate dehydrogenase E1 component subunit alpha: DN94_04175; pyruvate dehydrogenase E1 component subunit beta: DN94_04180.
(3) [Dihydrolipoyllysine-residue acetyltransferase] S-acetyldihydrolipoyllysine => Acetyl-CoA + Enzyme N6-(dihydrolipoyl)lysine. Acetyl-CoA + Enzyme N6-(dihydrolipoyl)lysine <=> CoA + [Dihydrolipoyllysine-residue acetyltransferase] S-acetyldihydrolipoyllysine (R02569, EC 2.3.1.12). Catalysed by pyruvate dehydrogenase E2 component (dihydrolipoyllysine-residue acetyltransferase): DN94_04185.
Alternative to steps 1-3: Pyruvate => Acetyl-CoA. Pyruvate + CoA + NAD+ <=> Acetyl-CoA + CO2 + NADH + H+ (R00209, EC 1.2.1.104). Catalysed by pyruvate dehydrogenase E1 component subunit alpha: DN94_04175; pyruvate dehydrogenase E1 component subunit beta: DN94_04180; dihydrolipoyl dehydrogenase: DN94_04190; pyruvate dehydrogenase E2 component (dihydrolipoyllysine-residue acetyltransferase): DN94_04185.
(4) Enzyme N6-(dihydrolipoyl)lysine <=> Enzyme N6-(lipoyl)lysine. Enzyme N6-(dihydrolipoyl)lysine + NAD+ <=> Enzyme N6-(lipoyl)lysine + NADH + H+ (R07618, EC 1.8.1.4). Catalysed by dihydrolipoyl dehydrogenase: DN94_04190.

Further reactions:
Dihydrolipoylprotein => Enzyme N6-(dihydrolipoyl)lysine. Dihydrolipoylprotein + Lipoyl-carrier protein E2 <=> Glycine cleavage system H + Enzyme N6-(dihydrolipoyl)lysine (R12432, EC 2.3.1.204). Catalysed by lipoyl-[GcvH]:protein N-lipoyltransferase: DN94_04870.
Dihydrolipoylprotein <=> Lipoylprotein. Dihydrolipoylprotein + NAD+ <=> Lipoylprotein + NADH + H+ (R03815, EC 1.8.1.4). Catalysed by dihydrolipoyl dehydrogenase: DN94_04190.
(R)-Lipoate => Lipoyl-AMP. ATP + (R)-Lipoate <=> Diphosphate + Lipoyl-AMP (R07770, EC 6.3.1.20). Catalysed by lipoate---protein ligase: DN94_04195, DN94_04840.
Octanoic acid => [Lipoyl-carrier protein E2]-N6-octanoyl-L-lysine. ATP + Octanoic acid + Lipoyl-carrier protein E2 <=> [Lipoyl-carrier protein E2]-N6-octanoyl-L-lysine + AMP + Diphosphate (R12429, EC 6.3.1.20). Catalysed by lipoate---protein ligase: DN94_04195, DN94_04840.
(R)-Lipoate => Lipoylprotein. ATP + (R)-Lipoate + Glycine cleavage system H <=> Lipoylprotein + AMP + Diphosphate (R12433, EC 6.3.1.20). Catalysed by lipoate---protein ligase: DN94_04195, DN94_04840.
Dihydrolipoate => Dihydrolipoyl-AMP. ATP + Dihydrolipoate <=> Dihydrolipoyl-AMP + Diphosphate (R12434). Catalysed by lipoate---protein ligase: DN94_04195, DN94_04840.
(R)-Lipoate => Enzyme N6-(lipoyl)lysine. ATP + (R)-Lipoate + Lipoyl-carrier protein E2 <=> Enzyme N6-(lipoyl)lysine + AMP + Diphosphate (R12449, EC 6.3.1.20). Catalysed by lipoate---protein ligase: DN94_04195, DN94_04840.

The pathway described above: Lipoic acid metabolism - Streptococcus agalactiae 138spar
KEGG pathway sagc00785
Class: Metabolism > Metabolism of cofactors and vitamins

Modules complete in this genome:
Pyruvate oxidation, pyruvate => acetyl-CoA (M00307)
